One subsystem of iFF708 (Sophlechim/Modelagem-in-silico-de-plataformas-microbianas-em-escala-gen-mica), a genome-scale metabolic model of Saccharomyces cerevisiae S288C: 38 reactions and 28 genes.

1. Glycerol-3-phosphate acyltransferase
   glycerone phosphate_C3H7O6P + 0.27 hexadecanoyl-[acp]_C16H31OSR + 0.017 decanoyl-[acp]_C10H19OSR + 0.1 myristoyl-[acp]_C14H27OSR + 0.169 palmitoyl-[acp]_C16H31OSR + 0.055 stearoyl-[acp]_C18H35OSR + 0.235 oleoyl-[acp]_C18H33OSR + 0.093 alpha-linolenoyl-[acp]_C18H29OSR + 0.062 dodecanoyl-[acp]_C12H23OSR -> acylglycerone phosphates + acyl-carrier protein_HSR  (cytosol)

2. Gcyldihydroxyacetonephosphate reductase
   NADPH_C21H30N7O17P3 + acylglycerone phosphates -> NADP(+)_C21H28N7O17P3 + acyl-sn-glycerol 3-phosphates_C4H8O7PR  (cytosol)

3. 1-acylglycerol-3-phosphate acyltransferase
   0.27 hexadecanoyl-[acp]_C16H31OSR + 0.017 decanoyl-[acp]_C10H19OSR + 0.1 myristoyl-[acp]_C14H27OSR + 0.169 palmitoyl-[acp]_C16H31OSR + 0.055 stearoyl-[acp]_C18H35OSR + acyl-sn-glycerol 3-phosphates_C4H8O7PR + 0.235 oleoyl-[acp]_C18H33OSR + 0.093 alpha-linolenoyl-[acp]_C18H29OSR + 0.062 dodecanoyl-[acp]_C12H23OSR -> phosphatidate_C5H7O8PR2 + acyl-carrier protein_HSR  (cytosol)

4. Diacylglycerol pyrophosphate phosphatase 1, EC 3.1.3.-
   phosphatidate_C5H7O8PR2 -> phosphate_H3O4P + diglycerides_C5H6O5R2  (cytosol)
   Genes: DPP1

5. Choline/ethanolaminephosphotransferase 1, EC 2.7.8.1
   CDP-ethanolamine_C11H20N4O11P2 + diglycerides_C5H6O5R2 <-> phosphatidylethanolamines_C7H12NO8PR2 + CMP_C9H14N3O8P  (cytosol)
   Genes: EPT1

6. CDP-diacylglycerol--serine O-phosphatidyltransferase, EC 2.7.8.8
   L-serine_C3H7NO3 + CDP-diacylglycerol_C14H19N3O15P2R2 <-> phosphatidylserine_C8H12NO10PR2 + CMP_C9H14N3O8P  (cytosol)
   Genes: CHO1

7. Phosphatidylserine decarboxylase proenzyme 2, EC 4.1.1.65
   phosphatidylserine_C8H12NO10PR2 -> phosphatidylethanolamines_C7H12NO8PR2 + CO2_CO2  (cytosol)
   Genes: PSD2

8. Phosphatidylethanolamine N-methyltransferase, EC 2.1.1.17
   phosphatidylethanolamines_C7H12NO8PR2 + S-adenosyl-L-methionine_C15H22N6O5S -> S-adenosyl-L-homocysteine_C14H20N6O5S + phosphatidyl-N-methylethanolamine_C8H14NO8PR2  (cytosol)
   Genes: CHO2

9. Methylene-fatty-acyl-phospholipid synthase, EC 2.1.1.16
   phosphatidyl-N-methylethanolamine_C8H14NO8PR2 + S-adenosyl-L-methionine_C15H22N6O5S -> S-adenosyl-L-homocysteine_C14H20N6O5S + phosphatidyl-N-dimethylethanolamine_C9H16NO8PR2  (cytosol)
   Genes: OPI3

10. Methylene-fatty-acyl-phospholipid synthase, EC 2.1.1.16
   phosphatidyl-N-dimethylethanolamine_C9H16NO8PR2 + S-adenosyl-L-methionine_C15H22N6O5S -> phosphatidylcholines_C10H19NO8PR2 + S-adenosyl-L-homocysteine_C14H20N6O5S  (cytosol)
   Genes: OPI3

11. Cholinephosphotransferase 1, EC 2.7.8.2
   CDP-choline_C14H26N4O11P2 + diglycerides_C5H6O5R2 -> phosphatidylcholines_C10H19NO8PR2 + CMP_C9H14N3O8P  (cytosol)
   Genes: CPT1

12. Phosphatidate cytidylyltransferase, EC 2.7.7.41
   CTP_C9H16N3O14P3 + phosphatidate_C5H7O8PR2 <-> diphosphate_H4O7P2 + CDP-diacylglycerol_C14H19N3O15P2R2  (cytosol)
   Genes: CDS1

13. CDP-diacylglycerol--inositol 3-phosphatidyltransferase, EC 2.7.8.11
   CDP-diacylglycerol_C14H19N3O15P2R2 + myo-inositol_C6H12O6 -> 1-phosphatidyl-1D-myo-inositols_C11H17O13PR2 + CMP_C9H14N3O8P  (cytosol)
   Genes: PIS1

14. Phosphatidylinositol 4-kinase TOR2, EC 2.7.11.1
   1-phosphatidyl-1D-myo-inositols_C11H17O13PR2 + ATP_C10H16N5O13P3 -> 1-phosphatidyl-1D-myo-inositol 3-phosphates_C11H18O16P2R2 + ADP_C10H15N5O10P2  (cytosol)
   Genes: TOR2

15. Phosphatidylinositol kinase homolog TOR1, EC 2.7.11.1
   1-phosphatidyl-1D-myo-inositols_C11H17O13PR2 + ATP_C10H16N5O13P3 -> 1-phosphatidyl-1D-myo-inositol 3-phosphates_C11H18O16P2R2 + ADP_C10H15N5O10P2  (cytosol)
   Genes: TOR1

16. Phosphatidylinositol 4-kinase STT4, EC 2.7.1.67
   1-phosphatidyl-1D-myo-inositols_C11H17O13PR2 + ATP_C10H16N5O13P3 -> 1-phosphatidyl-1D-myo-inositol 4-phosphates_C11H18O16P2R2 + ADP_C10H15N5O10P2  (cytosol)
   Genes: STT4

17. 1-phosphatidylinositol-3-phosphate 5-kinase FAB1, EC 2.7.1.150
   1-phosphatidyl-1D-myo-inositol 4-phosphates_C11H18O16P2R2 + ATP_C10H16N5O13P3 -> 1-phosphatidyl-1D-myo-inositol 4,5-bisphosphates_C11H19O19P3R2 + ADP_C10H15N5O10P2  (cytosol)
   Genes: FAB1

18. 1-phosphatidylinositol-4,5-bisphosphate phosphodiesterase 1, EC 3.1.4.11
   1-phosphatidyl-1D-myo-inositol 4,5-bisphosphates_C11H19O19P3R2 -> diglycerides_C5H6O5R2 + 1D-myo-inositol 1,4,5-trisphosphate_C6H15O15P3  (cytosol)
   Genes: PLC1

19. Probable phosphatidylinositol-4-phosphate 5-kinase MSS4, EC 2.7.1.68
   1-phosphatidyl-1D-myo-inositol 4-phosphates_C11H18O16P2R2 + ATP_C10H16N5O13P3 -> 1-phosphatidyl-1D-myo-inositol 4,5-bisphosphates_C11H19O19P3R2 + ADP_C10H15N5O10P2  (cytosol)
   Genes: MSS4

20. Phosphatidylinositol 4-kinase PIK1, EC 2.7.1.67
   1-phosphatidyl-1D-myo-inositols_C11H17O13PR2 + ATP_C10H16N5O13P3 -> 1-phosphatidyl-1D-myo-inositol 4-phosphates_C11H18O16P2R2 + ADP_C10H15N5O10P2  (cytosol)
   Genes: PIK1

21. Phosphatidylinositol 3-kinase VPS34, EC 2.7.1.137
   1-phosphatidyl-1D-myo-inositols_C11H17O13PR2 + ATP_C10H16N5O13P3 -> 1-phosphatidyl-1D-myo-inositol 3-phosphates_C11H18O16P2R2 + ADP_C10H15N5O10P2  (cytosol)
   Genes: VPS34

22. Probable 1-acyl-sn-glycerol-3-phosphate acyltransferase, EC 2.3.1.51
   0.27 hexadecanoyl-[acp]_C16H31OSR + 0.017 decanoyl-[acp]_C10H19OSR + 0.1 myristoyl-[acp]_C14H27OSR + 0.169 palmitoyl-[acp]_C16H31OSR + 0.055 stearoyl-[acp]_C18H35OSR + acyl-sn-glycerol 3-phosphates_C4H8O7PR + 0.235 oleoyl-[acp]_C18H33OSR + 0.093 alpha-linolenoyl-[acp]_C18H29OSR + 0.062 dodecanoyl-[acp]_C12H23OSR -> phosphatidate_C5H7O8PR2 + acyl-carrier protein_HSR  (cytosol)
   Genes: SLC1

23. Inositol-3-phosphate synthase, EC 5.5.1.4
   alpha-D-glucose 6-phosphate_C6H13O9P -> 1D-myo-inositol 3-phosphate_C6H13O9P  (cytosol)
   Genes: INO1

24. Inositol monophosphatase 1, EC 3.1.3.25
   1D-myo-inositol 3-phosphate_C6H13O9P -> phosphate_H3O4P + myo-inositol_C6H12O6  (cytosol)
   Genes: INM1

25. Glycerol-3-phosphate acyltransferase
   0.27 hexadecanoyl-[acp]_C16H31OSR + 0.017 decanoyl-[acp]_C10H19OSR + sn-glycerol 3-phosphate_C3H9O6P + 0.1 myristoyl-[acp]_C14H27OSR + 0.169 palmitoyl-[acp]_C16H31OSR + 0.055 stearoyl-[acp]_C18H35OSR + 0.235 oleoyl-[acp]_C18H33OSR + 0.093 alpha-linolenoyl-[acp]_C18H29OSR + 0.062 dodecanoyl-[acp]_C12H23OSR -> acyl-sn-glycerol 3-phosphates_C4H8O7PR + acyl-carrier protein_HSR  (cytosol)

26. Glycerol-3-phosphate acyltransferase
   glycerone phosphate_C3H7O6P + 0.27 hexadecanoyl-[acp]_C16H31OSR + 0.017 decanoyl-[acp]_C10H19OSR + 0.1 myristoyl-[acp]_C14H27OSR + 0.169 palmitoyl-[acp]_C16H31OSR + 0.055 stearoyl-[acp]_C18H35OSR + 0.235 oleoyl-[acp]_C18H33OSR + 0.093 alpha-linolenoyl-[acp]_C18H29OSR + 0.062 dodecanoyl-[acp]_C12H23OSR -> acylglycerone phosphates + acyl-carrier protein_HSR  (cytosol)

27. Glycerol-3-phosphate acyltransferas
   0.27 hexadecanoyl-[acp]_C16H31OSR + 0.017 decanoyl-[acp]_C10H19OSR + sn-glycerol 3-phosphate_C3H9O6P + 0.1 myristoyl-[acp]_C14H27OSR + 0.169 palmitoyl-[acp]_C16H31OSR + 0.055 stearoyl-[acp]_C18H35OSR + 0.235 oleoyl-[acp]_C18H33OSR + 0.093 alpha-linolenoyl-[acp]_C18H29OSR + 0.062 dodecanoyl-[acp]_C12H23OSR -> acyl-sn-glycerol 3-phosphates_C4H8O7PR + acyl-carrier protein_HSR  (cytosol)

28. Choline kinase, EC 2.7.1.32
   choline_C5H14NO + ATP_C10H16N5O13P3 -> choline phosphate_C5H14NO4P + ADP_C10H15N5O10P2  (cytosol)
   Genes: CKI1

29. Choline-phosphate cytidylyltransferase, EC 2.7.7.15
   CTP_C9H16N3O14P3 + choline phosphate_C5H14NO4P -> diphosphate_H4O7P2 + CDP-choline_C14H26N4O11P2  (cytosol)
   Genes: PCT1

30. Ethanolamine kinase, EC 2.7.1.82
   ATP_C10H16N5O13P3 + ethanolamine_C2H7NO -> ethanolamine phosphate_C2H8NO4P + ADP_C10H15N5O10P2  (cytosol)
   Genes: EKI1

31. Ethanolamine-phosphate cytidylyltransferase, EC 2.7.7.14
   CTP_C9H16N3O14P3 + ethanolamine phosphate_C2H8NO4P -> diphosphate_H4O7P2 + CDP-ethanolamine_C11H20N4O11P2  (cytosol)
   Genes: ECT1

32. Phosphatidate cytidylyltransferase, EC 2.7.7.41
   CTP_C9H16N3O14P3 + phosphatidate_C5H7O8PR2 <-> CDP-diacylglycerol_C14H19N3O15P2R2 + diphosphate_H4O7P2  (mitochondrion)
   Genes: CDS1

33. CDP-diacylglycerol--serine O-phosphatidyltransferase, EC 2.7.8.8
   CDP-diacylglycerol_C14H19N3O15P2R2 + L-serine_C3H7NO3 <-> CMP_C9H14N3O8P + phosphatidylserine_C8H12NO10PR2  (mitochondrion)
   Genes: CHO1

34. CDP-diacylglycerol--glycerol-3-phosphate 3-phosphatidyltransferase, EC 2.7.8.5
   sn-glycerol 3-phosphate_C3H9O6P + CDP-diacylglycerol_C14H19N3O15P2R2 <-> CMP_C9H14N3O8P + phosphatidylglycerophosphate_C8H14O13P2R2  (mitochondrion)
   Genes: PGS1

35. Phosphatidylglycerol phosphate phosphatase A, EC 3.1.3.27
   phosphatidylglycerophosphate_C8H14O13P2R2 -> phosphate_H3O4P + phosphatidylglycerol_C8H13O10PR2  (mitochondrion)

36. Cardiolipin synthetase, EC 2.7.8.-
   CDP-diacylglycerol_C14H19N3O15P2R2 + phosphatidylglycerol_C8H13O10PR2 -> cardiolipin_C13H18O17P2R4 + CMP_C9H14N3O8P  (mitochondrion)
   Genes: CRD1

37. Phosphatidylserine decarboxylase proenzyme 1, mitochondrial, EC 4.1.1.65
   phosphatidylserine_C8H12NO10PR2 -> CO2_CO2 + phosphatidylethanolamines_C7H12NO8PR2  (mitochondrion)
   Genes: PSD1

38. Lipid phosphate phosphatase 1, EC 3.1.3.-
   diacylglycerol pyrophosphate -> phosphate_H3O4P + phosphatidate_C5H7O8PR2  (cytosol)
   Genes: LPP1

Genes: PSD1, PSD2, INO1, INM1, FAB1, EPT1, CHO1, CHO2, DPP1, CKI1, EKI1, OPI3, ECT1, PIS1, TOR2, TOR1, STT4, SLC1, PIK1, CRD1, PCT1, CPT1, PLC1, VPS34, PGS1, CDS1, MSS4, LPP1

Subsystem: Phospholipid biosynthesis